Path2Models BMID000000140299: Citrate cycle (TCA cycle)
Organism: Legionella pneumophila (strain Corby)
26 reactions and 25 genes.
The model assigns no subsystems; reactions are grouped by the KEGG pathway of their KEGG reaction, so a group may be only a fragment of its pathway. Arrows are two-way because the pipeline did not curate directions.

1. oxalosuccinate carboxy-lyase (2-oxoglutarate-forming) (MNXR5404_i), EC 1.1.1.41, 1.1.1.42, 4.1.1.-
   H(+) + oxalatosuccinate(3-) <=> CO(2) + 2-oxoglutarate  (intracellular)
   Genes: LPC_2479
   KEGG R00268

2. 2-oxoglutarate:ferredoxin oxidoreductase (decarboxylating) (MNXR3972_i), EC 1.2.7.3
   2 H(+) + CO(2) + 2 reduced ferredoxin + succinyl-CoA(5-) <=> CoA + 2 oxidized ferredoxin + 2-oxoglutarate  (intracellular)
   Genes: LPC_2341 or LPC_2342 or LPC_0921 or LPC_2769 or LPC_2770
   KEGG R01197

3. R00621 (MNXR59171_i), EC 1.2.4.2
   2 H(+) + 2-oxoglutarate + Thiamine diphosphate <=> CO(2) + 3-Carboxy-1-hydroxypropyl-ThPP  (intracellular)
   Genes: LPC_2770 or LPC_0921 or LPC_2341 or LPC_2342 or LPC_2769
   KEGG R00621

4. R03316 (MNXR59473_i), EC 1.2.4.2
   [Dihydrolipoyllysine-residue succinyltransferase] S-succinyldihydrolipoyllysine + Thiamine diphosphate <=> 3-Carboxy-1-hydroxypropyl-ThPP + Enzyme N6-(lipoyl)lysine  (intracellular)
   Genes: LPC_2770 or LPC_0921 or LPC_2341 or LPC_2342 or LPC_2769
   KEGG R03316

5. R03270 (MNXR59470_i), EC 1.2.4.1
   H(+) + [Dihydrolipoyllysine-residue acetyltransferase] S-acetyldihydrolipoyllysine + Thiamine diphosphate <=> 2-Hydroxyethyl-ThPP + Enzyme N6-(lipoyl)lysine  (intracellular)
   Genes: LPC_0923 or LPC_0980 or LPC_0981 or LPC_0921 or LPC_0922 or LPC_0982
   KEGG R03270

6. pyruvate:thiamin diphosphate acetaldehydetransferase (decarboxylating) (MNXR59103_i), EC 1.2.4.1, 2.2.1.6, 4.1.1.1
   H(+) + H(+) + pyruvate + Thiamine diphosphate <=> CO(2) + 2-Hydroxyethyl-ThPP  (intracellular)
   Genes: LPC_0923 or LPC_0980 or LPC_0981 or LPC_0921 or LPC_0922 or LPC_0982
   KEGG R00014

7. pyruvate:ferredoxin 2-oxidoreductase (CoA-acetylating) (MNXR56605_i), EC 1.2.7.-, 1.2.7.1
   H(+) + CO(2) + reduced ferredoxin + acetyl-CoA(4-) <=> CoA + oxidized ferredoxin + pyruvate  (intracellular)
   Genes: LPC_0921 or LPC_0922 or LPC_0923 or LPC_0980 or LPC_0981 or LPC_0982
   KEGG R01196

8. Pyruvate:carbon-dioxide ligase (ADP-forming) (MNXR4112_i), EC 6.4.1.1
   pyruvate + ATP + bicarbonate <=> H(+) + oxaloacetate + ADP + phosphate  (intracellular)
   Genes: LPC_0475 or LPC_2878
   KEGG R00344

9. acetyl-CoA:oxaloacetate C-acetyltransferase (thioester-hydrolysing) (MNXR1298_i), EC 2.3.3.1, 2.3.3.3, 4.1.3.7
   H2O + acetyl-CoA(4-) + oxaloacetate <=> H(+) + CoA + citrate  (intracellular)
   Genes: LPC_0831
   KEGG R00351

10. citrate hydro-lyase (cis-aconitate-forming) (MNXR443_i), EC 4.2.1.3, 4.2.1.4
   H2O + cis-aconitate(3-) <=> citrate  (intracellular)
   Genes: LPC_1121
   KEGG R01325

11. acetyl-CoA:oxaloacetate C-acetyltransferase [(pro-S)-carboxymethyl-forming, ADP-phosphorylating] (MNXR389_i), EC 2.3.3.8, 4.1.3.6
   CoA + citrate + ATP <=> acetyl-CoA(4-) + oxaloacetate + ADP + phosphate  (intracellular)
   Genes: LPC_0831
   KEGG R00352

12. acetyl-CoA:enzyme N6-(dihydrolipoyl)lysine S-acetyltransferase (MNXR15075_i), EC 2.3.1.12
   dihydrolipoylprotein + acetyl-CoA(4-) <=> CoA + [Dihydrolipoyllysine-residue acetyltransferase] S-acetyldihydrolipoyllysine  (intracellular)
   Genes: LPC_0922 or LPC_0982 or LPC_0921 or LPC_0923 or LPC_0980 or LPC_0981
   KEGG R02569

13. (S)-malate:NAD+ oxidoreductase (MNXR3464_i), EC 1.1.1.299, 1.1.1.37, 1.1.1.38
   H(+) + NADH(2-) + oxaloacetate <=> NAD(+) + (S)-malate  (intracellular)
   Genes: LPC_1821
   KEGG R00342

14. (S)-malate hydro-lyase (fumarate-forming) (MNXR2338_i), EC 4.2.1.2
   H2O + fumarate(2-) <=> (S)-malate  (intracellular)
   Genes: LPC_3244
   KEGG R01082

15. enzyme N6-(dihydrolipoyl)lysine:NAD+ oxidoreductase (MNXR60456_i), EC 1.8.1.4
   H(+) + NADH(2-) + Enzyme N6-(lipoyl)lysine <=> dihydrolipoylprotein + NAD(+)  (intracellular)
   Genes: LPC_0921 or LPC_2341 or LPC_2342 or LPC_2769 or LPC_2770 or LPC_0566 or LPC_0922 or LPC_0923 or LPC_0980 or LPC_0981 or LPC_0982
   KEGG R07618

16. succinyl-CoA:enzyme N6-(dihydrolipoyl)lysine S-succinyltransferase (MNXR15076_i), EC 2.3.1.61
   dihydrolipoylprotein + succinyl-CoA(5-) <=> CoA + [Dihydrolipoyllysine-residue succinyltransferase] S-succinyldihydrolipoyllysine  (intracellular)
   Genes: LPC_2769 or LPC_0921 or LPC_2341 or LPC_2342 or LPC_2770
   KEGG R02570

17. Isocitrate:NAD+ oxidoreductase (decarboxylating) (MNXR31728_i), EC 1.1.1.286, 1.1.1.41
   NAD(+) + isocitrate(3-) <=> NADH(2-) + CO(2) + 2-oxoglutarate  (intracellular)
   Genes: LPC_2479
   KEGG R00709

18. ATP:oxaloacetate carboxy-lyase (transphosphorylating;phosphoenolpyruvate-forming) (MNXR4383_i), EC 4.1.1.49
   CO(2) + ADP + phosphoenolpyruvate <=> ATP + oxaloacetate  (intracellular)
   Genes: LPC_1033
   KEGG R00341

19. GTP:oxaloacetate carboxy-lyase (adding GTP;phosphoenolpyruvate-forming) (MNXR55831_i), EC 4.1.1.32
   H(+) + oxaloacetate + GTP <=> CO(2) + GDP(2-) + phosphoenolpyruvate  (intracellular)
   Genes: LPC_1033
   KEGG R00431

20. ITP:oxaloacetate carboxy-lyase (adding ITP; phosphoenolpyruvate-forming) (MNXR57656_i), EC 4.1.1.32, 4.1.1.49
   H(+) + CO(2) + phosphoenolpyruvate + IDP <=> ITP(3-) + oxaloacetate  (intracellular)
   Genes: LPC_1033
   KEGG R00726

21. Succinate:CoA ligase (IDP-forming) (MNXR59181_i), EC 6.2.1.4
   H(+) + phosphate + IDP + succinyl-CoA(5-) <=> CoA + succinate(2-) + ITP(3-)  (intracellular)
   Genes: LPC_2767 or LPC_2768
   KEGG R00727

22. Succinate:CoA ligase (ADP-forming) (MNXR4958_i), EC 6.2.1.4, 6.2.1.5
   ADP + phosphate + succinyl-CoA(5-) <=> CoA + succinate(2-) + ATP  (intracellular)
   Genes: LPC_2767 or LPC_2768
   KEGG R00405

23. Succinate:CoA ligase (GDP-forming) (MNXR55927_i), EC 6.2.1.4
   H(+) + CoA + succinate(2-) + GTP <=> GDP(2-) + phosphate + succinyl-CoA(5-)  (intracellular)
   Genes: LPC_2767 or LPC_2768
   KEGG R00432

24. Succinate:ubiquinone oxidoreductase (MNXR35686_i), EC 1.3.5.1
   succinate(2-) + Ubiquinone <=> Ubiquinol + fumarate(2-)  (intracellular)
   Genes: LPC_2771 or LPC_2772 or LPC_2773 or LPC_2774
   KEGG R02164

25. Isocitrate:NADP+ oxidoreductase (MNXR35657_i), EC 1.1.1.42
   H(+) + oxalatosuccinate(3-) + NADPH <=> NADP(+) + isocitrate(3-)  (intracellular)
   Genes: LPC_2479
   KEGG R01899

26. isocitrate hydro-lyase (cis-aconitate-forming) (MNXR30609_i), EC 4.2.1.3
   H2O + cis-aconitate(3-) <=> isocitrate(3-)  (intracellular)
   Genes: LPC_1121
   KEGG R01900

Genes: LPC_0923, LPC_0980, LPC_0981, LPC_0921, LPC_0922, LPC_0982, LPC_2341, LPC_2342, LPC_2769, LPC_2770, LPC_0566, LPC_2767, LPC_2768, LPC_2479, LPC_3244, LPC_1121, LPC_0831, LPC_1821, LPC_0475, LPC_2878, LPC_1033, LPC_2771, LPC_2772, LPC_2773, LPC_2774